Inositol phosphate metabolism in Salmonella enterica subsp enterica serovar Agona str 41 E 09
Subsystem of AGORA2 Salmonella enterica subsp enterica serovar Agona str 41 E 09, a genome-scale metabolic model of Salmonella enterica subsp enterica serovar Agona str 41 E 09, version 2.01. It holds 17 reactions and 21 genes.

1. 1-Phosphatidyl-1D-Myo-Inositol-3, 4-Bisphosphate 4-Phosphohydrolase, EC 3.1.3.66
   H2O + 1-phosphatidyl-1D-myo-inositol 3,4-bisphosphate(5-) -> 1-phosphatidyl-1D-myo-inositol 3-phosphate(3-) + phosphate  (cytosol)
   Genes: SA41_RS28325
   Rhea 17196; KEGG R07299

2. Phosphatidylinositol-3, 4, 5-Trisphosphate 3-Phosphatase, EC 3.1.3.67
   H2O + 1-phosphatidyl-1D-myo-inositol 3,4-bisphosphate(5-) -> 1-phosphatidyl-1D-myo-inositol 4-phosphate(3-) + phosphate  (cytosol)
   Genes: WP_000106854.1

3. ATP:1-phosphatidyl-1D-myo-inositol-4-phosphate 5-phosphotransferase
   ATP + 1-phosphatidyl-1D-myo-inositol 4-phosphate(3-) <-> ADP + H+ + phosphatidylinositol 4,5-bisphosphate  (cytosol)
   Genes: WP_000983569.1 or WP_000818621.1

4. Phosphatidylinositol-3,4,5-trisphosphate 3-phosphohydrolase
   H2O + 1-phosphatidyl-1D-myo-inositol 3,4,5-trisphosphate(7-) <-> phosphatidylinositol 4,5-bisphosphate + phosphate  (cytosol)
   Genes: WP_000948795.1

5. Inositol-1, 3-Bisphosphate 3-Phosphatase, EC 3.1.3.64
   H2O + 1D-myo-Inositol 1,3-bisphosphate -> 1D-myo-inositol 1-phosphate(2-) + phosphate  (cytosol)
   Genes: WP_000106854.1
   MetaNetX MNXR101563

6. Myo-Inositol 1-Phosphatase, EC 3.1.3.25
   H2O + 1D-myo-inositol 1-phosphate(2-) -> myo-inositol + phosphate  (cytosol)
   Genes: SA41_RS27800
   Rhea 27673; KEGG R01185; MetaNetX MNXR101570

7. inositol 2 dehydrogenase, EC 1.1.1.18
   myo-inositol + NAD+ -> 2-Inosose + H+ + NADH  (cytosol)
   Genes: WP_000172704.1 or WP_000736098.1
   MetaNetX MNXR3109

8. 2-Inosose dehydratase, EC 4.2.1.44
   2-Inosose -> D-2,3-Diketo 4-deoxy-epi-inositol + H2O  (cytosol)
   Genes: SA41_RS21375
   MetaNetX MNXR73960

9. D-2,3-Diketo 4-deoxy-epi-inositol dehydratase, EC 3.7.1
   D-2,3-Diketo 4-deoxy-epi-inositol + H2O -> 2-deoxy-5-keto-D-gluconic acid + H+  (cytosol)
   Genes: SA41_RS24285
   MetaNetX MNXR87216

10. 5-deoxy-glucuronate isomerase (EC 5.3.1.-), EC 5.3.1.30
   5-Deoxy glucuronic acid <-> 2-deoxy-5-keto-D-gluconic acid  (cytosol)
   Genes: WP_000002010.1 or SA41_RS21360
   MetaNetX MNXR18179

11. 2-Deoxy-5-Keto-D-gluconate kinase, EC 2.7.1.92
   ATP + 2-deoxy-5-keto-D-gluconic acid -> ADP + 6-phosphonato-5-dehydro-2-deoxy-D-gluconate(3-) + H+  (cytosol)
   Genes: SA41_RS24290 and (WP_000002010.1 or SA41_RS21360)
   MetaNetX MNXR8291

12. D-2,3-Dikety 4-deoxy-epi-inisitol dehydratase, EC 3.7.1.22
   D-2,3-Diketo 4-deoxy-epi-inositol + H2O -> 5-Deoxy glucuronic acid + H+  (cytosol)
   Genes: SA41_RS24285 or (WP_001098923.1 or SA41_RS13550)
   MetaNetX MNXR75503

13. Inositol-1, 4, 5-Trisphosphate 3-Kinase
   ATP + 1D-myo-inositol 1,4,5-trisphosphate(6-) -> ADP + H+ + 1D-myo-inositol 1,3,4,5-tetrakisphosphate(8-)  (cytosol)
   Genes: WP_000561696.1 or SA41_RS28070
   MetaNetX MNXR101564

14. Inositol-3, 4-Bisphosphate 4-Phosphatase, EC 3.1.3.66
   H2O + 1D-myo-Inositol 3,4-bisphosphate -> 1D-myo-inositol 3-phosphate(2-) + phosphate  (cytosol)
   Genes: SA41_RS28325
   MetaNetX MNXR100776

15. Myo-Inositol 3-Phosphatase, EC 3.1.3.25
   H2O + 1D-myo-inositol 3-phosphate(2-) -> myo-inositol + phosphate  (cytosol)
   Genes: SA41_RS27800
   Rhea 30742; KEGG R01187; MetaNetX MNXR101574

16. Myo-Inositol 4-Phosphatase, EC 3.1.3.25
   H2O + 1D-myo-inositol 4-phosphate(2-) -> myo-inositol + phosphate  (cytosol)
   Genes: SA41_RS27800
   Rhea 30738; KEGG R01186; MetaNetX MNXR101579

17. myo-Inositol-hexakisphosphate 6-phosphohydrolase
   H2O + myo-inositol hexakisphosphate(12-) <-> myo-inositol 1,3,4,5,6-pentakisphosphate(10-) + phosphate  (cytosol)
   Genes: WP_001132983.1 or SA41_RS26785 or SA41_RS29770 or SA41_RS16520

Genes: SA41_RS21375, WP_000002010.1, SA41_RS21360, SA41_RS24290, SA41_RS24285, WP_001098923.1, SA41_RS13550, SA41_RS28325, WP_000106854.1, WP_000172704.1, WP_000736098.1, WP_000561696.1, SA41_RS28070, SA41_RS27800, WP_001132983.1, SA41_RS26785, SA41_RS29770, SA41_RS16520, WP_000948795.1, WP_000983569.1, WP_000818621.1